439334.678 (emmamglass/ProbioticsAndWomensHealth): Valine, leucine and isoleucine biosynthesis
Organism: Mycobacterium avium subsp. hominissuis
17 reactions and 20 genes.
The model file names no subsystems; reactions are grouped by the subsystem or pathway that their identifiers have in BiGG, VMH, KEGG or MetaCyc, so a group may be only a fragment of its pathway.
The model names genes by KEGG entries, such as mit:OCO_05560. These are probably homologs, not this organism's own genes.

reaction | equation | compartment | EC | gene rule | PMID
(S)-2-acetolactate pyruvate-lyase (carboxylating) | 2 Pyruvate + H+ -> CO2 + (2S)-2-hydroxy-2-methyl-3-oxobutanoate | cytosol | 2.2.1.6, 4.1.3.18 | mit:OCO_05560 or mav:MAV_2895 or mav:MAV_2365 or mpa:MAP_3038c or mavi:RC58_01245 or msa:Mycsm_04004 or mpa:MAP_3037c or mpa:MAP_4208 or mpa:MAP_3000c or mav:MAV_4935 | -
(R)-2,3-Dihydroxy-3-methylbutanoate:NADP+ oxidoreductase (isomerizing) | NADPH + H+ + (2S)-2-hydroxy-2-methyl-3-oxobutanoate <-> NADP + (2R)-2,3-dihydroxy-3-methylbutanoate | cytosol | 1.1.1.86 | mpa:MAP_3036c | -
(R)-2,3-Dihydroxy-3-methylbutanoate hydro-lyase | (2R)-2,3-dihydroxy-3-methylbutanoate -> H2O + 3-Methyl-2-oxobutanoate | cytosol | 4.2.1.9 | mpa:MAP_3631c | -
2-Isopropylmalate Synthase | H2O + Acetyl-CoA + 3-Methyl-2-oxobutanoate -> CoA + H+ + 2-Isopropylmalate | cytosol | 2.3.3.13, 4.1.3.12 | mav:MAV_0392 or rop:ROP_52150 | -
Isopropylmalate Isomerase | 2-Isopropylmalate <-> H2O + 2-Isopropylmaleate | cytosol | 4.2.1.33 | mavi:RC58_07815 or mav:MAV_3837 or mpa:MAP_2255 or mav:MAV_3838 | -
Isopropylmalate Isomerase | 3-Isopropylmalate <-> 2-Isopropylmaleate + H2O | cytosol | 4.2.1.33 | mavi:RC58_07815 or mav:MAV_3837 or mpa:MAP_2255 or mav:MAV_3838 | -
Valine--Pyruvate Aminotransferase | Pyruvate + L-Valine <-> L-Alanine + 3-Methyl-2-oxobutanoate | cytosol | 2.6.1.66 | mav:MAV_4818 | -
(S)-2-Acetolactate methylmutase | (2S)-2-hydroxy-2-methyl-3-oxobutanoate <-> 2-Oxo-3-hydroxyisovalerate | cytosol | 1.1.1.86, 5.4.99.3 | mpa:MAP_3036c | -
(R)-2,3-Dihydroxy-3-methylbutanoate:NADP+ oxidoreductase | NADP + 2,3-Dihydroxy-isovalerate <-> NADPH + H+ + 2-Oxo-3-hydroxyisovalerate | cytosol | 1.1.1.86 | mpa:MAP_3036c | -
(R)-2-Methylmalate Hydro-Lyase | D-Citramalate <-> H2O + Citraconate | cytosol | 4.2.1.35 | mavi:RC58_07815 or mav:MAV_3837 or mpa:MAP_2255 or mav:MAV_3838 | -
2-methylmaleate hydratase | Citraconate + H2O <-> D-erythro-3-Methylmalate | cytosol | - | mavi:RC58_07815 or mav:MAV_3837 or mpa:MAP_2255 or mav:MAV_3838 | -
(2R,3S)-3-methylmalate:NAD+ oxidoreductase | NAD + D-erythro-3-Methylmalate -> NADH + CO2 + 2-Oxobutyrate | cytosol | 1.1.1.85 | mav:MAV_3845 | -
Acetolactate Synthase | Pyruvate + H+ + 2-Oxobutyrate <-> CO2 + 2-Aceto-2-hydroxybutanoate | cytosol | 2.2.1.6 | mit:OCO_05560 or mav:MAV_2895 or mav:MAV_2365 or mpa:MAP_3038c or mavi:RC58_01245 or msa:Mycsm_04004 or mpa:MAP_3037c or mpa:MAP_4208 or mpa:MAP_3000c or mav:MAV_4935 | -
(S)-2-Aceto-2-hydroxybutanoate:NADP+ oxidoreductase (isomerizing) | 2-Aceto-2-hydroxybutanoate <-> (R)-3-Hydroxy-3-methyl-2-oxopentanoate | cytosol | 1.1.1.86, 5.4.99.3 | mpa:MAP_3036c | -
(R)-2,3-Dihydroxy-3-methylpentanoate:NADP+ oxidoreductase | NADP + 2,3-Dihydroxy-3-methylvalerate <-> NADPH + H+ + (R)-3-Hydroxy-3-methyl-2-oxopentanoate | cytosol | 1.1.1.86 | mpa:MAP_3036c | -
(2R,3S)-3-isopropylmalate:NAD+ oxidoreductase | NAD + 3-Isopropylmalate <-> 2-isopropyl-3-oxosuccinate + NADH + H+ | cytosol | 1.1.1.85 | mav:MAV_3845 | -
Dihydroxy-Acid Dehydratase | 2,3-Dihydroxy-3-methylvalerate -> H2O + 3MOP | cytosol | 4.2.1.9 | mpa:MAP_3631c | -